B_wexlerae (DriesClose/Validation-PaRMMoSaHN): D-arabinose degradation V
Organism: an organism or community that the file does not name
26 reactions and 3 genes.

1. Glycerol:NAD+ oxidoreductase, EC 1.1.1.1
   NAD + Glycerol <-> H+ + NADH + D-Glyceraldehyde  (cytosol)
   Genes: KMAKEL_11665 or KMAKEL_16290
   KEGG R01036; MetaNetX MNXR95709

2. Glycerol:NADP+ oxidoreductase, EC 1.1.1.21, 1.1.1.139
   NADP + Glycerol <-> H+ + NADPH + D-Glyceraldehyde  (cytosol)
   Genes: KMAKEL_02950 or KMAKEL_16290
   KEGG R01041; MetaNetX MNXR95711

3. Xylitol:NADP+ oxidoreductase, EC 1.1.1.21, 1.1.1.139
   NADP + Xylitol <-> H+ + NADPH + Xylose  (cytosol)
   Genes: KMAKEL_16290
   KEGG R01431; MetaNetX MNXR105261

4. L-Arabitol:NAD+ 1-oxidoreductase, EC 1.1.1.21, 1.1.1.139
   NAD + L-Lyxitol <-> H+ + NADH + L-Arabinose  (cytosol)
   Genes: KMAKEL_16290
   KEGG R01758; MetaNetX MNXR107157

5. L-Arabitol:NADP+ 1-oxidoreductase, EC 1.1.1.21, 1.1.1.139
   NADP + L-Lyxitol <-> H+ + NADPH + L-Arabinose  (cytosol)
   Genes: KMAKEL_16290
   KEGG R01759; MetaNetX MNXR107158

6. D-Glucitol:NADP+ 1-oxidoreductase, EC 1.1.1.21, 1.1.1.139
   NADP + Sorbitol <-> H+ + D-Glucose + NADPH  (cytosol)
   Genes: KMAKEL_16290

7. Propane-1,2-diol:NAD+ 1-oxidoreductase, EC 1.1.1.21, 1.1.1.139
   NADP + 1,2-Propanediol <-> H+ + NADPH + Lactaldehyde  (cytosol)
   Genes: KMAKEL_16290
   KEGG R02259, R02577; MetaNetX MNXR107414

8. Lactaldehyde:NAD+ 1-oxidoreductase, EC 1.1.1.21, 1.1.1.139
   NAD + Lactaldehyde <-> H+ + NADH + 2-Oxopropanal  (cytosol)
   Genes: KMAKEL_16290
   KEGG R02531, R10715; MetaNetX MNXR95715

9. (R)-Lactaldehyde:NAD+ oxidoreductase, EC 1.1.1.78
   NAD + D-Lactaldehyde <-> H+ + NADH + 2-Oxopropanal  (cytosol)
   Genes: KMAKEL_16290
   KEGG R02527; MetaNetX MNXR101008

10. Lactaldehyde:NAD+ 1-oxidoreductase, EC 1.1.1.21, 1.1.1.139
   NAD + L-Lactaldehyde <-> H+ + NADH + 2-Oxopropanal  (cytosol)
   Genes: KMAKEL_16290

11. Alditol:NAD+ 1-oxidoreductase, EC 1.1.1.21, 1.1.1.139
   NAD + Alditol <-> H+ + NADH + Aldose  (cytosol)
   Genes: KMAKEL_16290
   KEGG R02819; MetaNetX MNXR107749

12. Alditol:NADP+ 1-oxidoreductase, EC 1.1.1.21, 1.1.1.139
   NADP + Alditol <-> H+ + NADPH + Aldose  (cytosol)
   Genes: KMAKEL_16290
   KEGG R02820; MetaNetX MNXR107750

13. galactitol:NAD+ 1-oxidoreductase, EC 1.1.1.21, 1.1.1.139
   H+ + NADH + Galactose <-> NAD + Dulcose  (cytosol)
   Genes: KMAKEL_16290
   KEGG R01093; MetaNetX MNXR106821

14. galactitol:NADP+ 1-oxidoreductase, EC 1.1.1.21, 1.1.1.139
   H+ + NADPH + Galactose <-> NADP + Dulcose  (cytosol)
   Genes: KMAKEL_16290
   KEGG R01095; MetaNetX MNXR100003

15. galactitol:NAD+ 1-oxidoreductase, EC 1.1.1.21, 1.1.1.139
   H+ + NADH + beta D-Galactose <-> NAD + Dulcose  (cytosol)
   Genes: KMAKEL_16290

16. galactitol:NAD+ 1-oxidoreductase, EC 1.1.1.21, 1.1.1.139
   H+ + NADH + alpha-D-Galactose <-> NAD + Dulcose  (cytosol)
   Genes: KMAKEL_16290

17. galactitol:NADP+ 1-oxidoreductase, EC 1.1.1.21, 1.1.1.139
   H+ + NADPH + beta D-Galactose <-> NADP + Dulcose  (cytosol)
   Genes: KMAKEL_16290

18. galactitol:NADP+ 1-oxidoreductase, EC 1.1.1.21, 1.1.1.139
   H+ + NADPH + alpha-D-Galactose <-> NADP + Dulcose  (cytosol)
   Genes: KMAKEL_16290

19. xylitol:NADP+ oxidoreductase, EC 1.1.1.21, 1.1.1.139
   NADP + Xylitol <-> H+ + NADPH + alpha-D-Xylose  (cytosol)
   Genes: KMAKEL_16290

20. xylitol:NADP+ oxidoreductase, EC 1.1.1.21, 1.1.1.139
   NADP + Xylitol <-> H+ + NADPH + beta-D-Xylose  (cytosol)
   Genes: KMAKEL_16290

21. L-Arabitol:NAD+ 1-oxidoreductase, EC 1.1.1.21, 1.1.1.139
   NAD + L-Lyxitol <-> H+ + NADH + beta-L-Arabinose  (cytosol)
   Genes: KMAKEL_16290

22. L-Arabitol:NADP+ 1-oxidoreductase, EC 1.1.1.21, 1.1.1.139
   NADP + L-Lyxitol <-> H+ + NADPH + beta-L-Arabinose  (cytosol)
   Genes: KMAKEL_16290

23. L-Arabitol:NAD+ 1-oxidoreductase, EC 1.1.1.21, 1.1.1.139
   NAD + L-Lyxitol <-> H+ + NADH + alpha-L-Arabinose  (cytosol)
   Genes: KMAKEL_16290

24. L-Arabitol:NADP+ 1-oxidoreductase, EC 1.1.1.21, 1.1.1.139
   NADP + L-Lyxitol <-> H+ + NADPH + alpha-L-Arabinose  (cytosol)
   Genes: KMAKEL_16290

25. Propane-1,2-diol:NAD+ 1-oxidoreductase, EC 1.1.1.21, 1.1.1.139
   NADP + (2S)-propane-1,2-diol <-> H+ + NADPH + L-Lactaldehyde  (cytosol)
   Genes: KMAKEL_16290

26. Propane-1,2-diol:NAD+ 1-oxidoreductase, EC 1.1.1.21, 1.1.1.139
   NADP + (R)-1,2-Propanediol <-> H+ + NADPH + D-Lactaldehyde  (cytosol)
   Genes: KMAKEL_16290

Genes: KMAKEL_11665, KMAKEL_16290, KMAKEL_02950